P2_D4 (Mvgnu/glyclact): Glycerophospholipid metabolism
Organism: an organism or community that the file does not name
160 reactions and 25 genes.
The model file names no subsystems; reactions are grouped by the subsystem or pathway that their identifiers have in BiGG, VMH, KEGG or MetaCyc, so a group may be only a fragment of its pathway.

reaction | equation | compartment | EC | gene rule | PMID
2-acyl-glycerophospho-ethanolamine acyltransferase (n-C14:0) | 2-Acyl-sn-glycero-3-phosphoethanolamine (n-C14:0) + ATP + Tetradecanoate (n-C14:0) → AMP + Phosphatidylethanolamine (ditetradecanoyl, n-C14:0) + Diphosphate | cytosol | - | EOLJMFIJ_00447 | -
2-acyl-glycerophospho-ethanolamine acyltransferase (n-C16:0) | 2-Acyl-sn-glycero-3-phosphoethanolamine (n-C16:0) + ATP + Hexadecanoate (n-C16:0) → AMP + Phosphatidylethanolamine (dihexadecanoyl, n-C16:0) + Diphosphate | cytosol | 2.3.1.40 | EOLJMFIJ_00447 | -
2-acyl-glycerophospho-ethanolamine acyltransferase (n-C18:0) | 2-Acyl-sn-glycero-3-phosphoethanolamine (n-C18:0) + ATP + Octadecanoate (n-C18:0) → AMP + Phosphatidylethanolamine (dioctadecanoyl, n-C18:0) + Diphosphate | cytosol | 2.3.1.40 | EOLJMFIJ_00447 | -
2-acyl-glycerophospho-ethanolamine acyltransferase (n-C18:1) | 2-Acyl-sn-glycero-3-phosphoethanolamine (n-C18:1) + ATP + Octadecenoate (n-C18:1) → AMP + Phosphatidylethanolamine (dioctadec-11-enoyl, n-C18:1) + Diphosphate | cytosol | - | EOLJMFIJ_00447 | -
2-acyl-glycerophospho-glycerol acyltransferase (n-C14:0) | 2-Acyl-sn-glycero-3-phosphoglycerol (n-C14:0) + ATP + Tetradecanoate (n-C14:0) → AMP + Phosphatidylglycerol (ditetradecanoyl, n-C14:0) + Diphosphate | cytosol | - | EOLJMFIJ_00447 | -
2-acyl-glycerophospho-glycerol acyltransferase (n-C16:0) | 2-Acyl-sn-glycero-3-phosphoglycerol (n-C16:0) + ATP + Hexadecanoate (n-C16:0) → AMP + Phosphatidylglycerol (dihexadecanoyl, n-C16:0) + Diphosphate | cytosol | - | EOLJMFIJ_00447 | -
Cardiolipin synthase (n-C16:0) | 2 Phosphatidylglycerol (dihexadecanoyl, n-C16:0) ⇌ Cardiolipin (tetrahexadecanoyl, n-C16:0) + Glycerol | cytosol | - | - | -
CLS | CDP-1,2-dihexadecanoylglycerol + Phosphatidylglycerol (dihexadecanoyl, n-C16:0) ⇌ Cardiolipin (tetrahexadecanoyl, n-C16:0) + CMP + H+ | cytosol | - | - | -
2-acyl-glycerophospho-glycerol acyltransferase (n-C18:0) | 2-Acyl-sn-glycero-3-phosphoglycerol (n-C18:0) + ATP + Octadecanoate (n-C18:0) → AMP + Phosphatidylglycerol (dioctadecanoyl, n-C18:0) + Diphosphate | cytosol | - | EOLJMFIJ_00447 | -
2-acyl-glycerophospho-glycerol acyltransferase (n-C18:1) | 2-Acyl-sn-glycero-3-phosphoglycerol (n-C18:1) + ATP + Octadecenoate (n-C18:1) → AMP + Phosphatidylglycerol (dioctadec-11-enoyl, n-C18:1) + Diphosphate | cytosol | - | EOLJMFIJ_00447 | -
Acyl-(acyl carrier protein):phosphate acyltransferase (C12:0) | Dodecanoyl-ACP (n-C12:0ACP) + H+ + Phosphate → Acyl carrier protein + Dodecanoly-phosphate (n-C12:0) | cytosol | - | EOLJMFIJ_03449 or (EOLJMFIJ_03995 and EOLJMFIJ_03999) | -
Acyl-phosphate:glycerol-3-phosphate acyltransferase (C12:0) | Dodecanoly-phosphate (n-C12:0) + Glycerol 3-phosphate → 1-dodecanoyl-sn-glycerol 3-phosphate + H+ + Phosphate | cytosol | - | EOLJMFIJ_00246 | -
1-tetradecanoyl-sn-glycerol 3-phosphate O-acyltransferase (n-C12:0) | 1-dodecanoyl-sn-glycerol 3-phosphate + Dodecanoyl-ACP (n-C12:0ACP) → Acyl carrier protein + 1,2-didodecanoyl-sn-glycerol 3-phosphate | cytosol | 2.3.1.51 | EOLJMFIJ_00283 or EOLJMFIJ_03451 | -
CDP-diacylglycerol synthetase (n-C12:0) | CTP + H+ + 1,2-didodecanoyl-sn-glycerol 3-phosphate → CDP-1,2-didodecanoylglycerol + Diphosphate | cytosol | 2.7.7.41 | EOLJMFIJ_02907 | -
CDP-Diacylglycerol pyrophostatase (n-C12:0) | CDP-1,2-didodecanoylglycerol + H2O → CMP + 2 H+ + 1,2-didodecanoyl-sn-glycerol 3-phosphate | cytosol | 3.6.1.26 | EOLJMFIJ_04507 | -
Phosphatidate phosphatase (n-C12:0) | H2O + 1,2-didodecanoyl-sn-glycerol 3-phosphate → 1,2-Diacyl-sn-glycerol (didodecanoyl, n-C12:0) + Phosphate | cytosol | - | EOLJMFIJ_02358 | -
Diacylglycerol kinase (n-C12:0) | 1,2-Diacyl-sn-glycerol (didodecanoyl, n-C12:0) + ATP → ADP + H+ + 1,2-didodecanoyl-sn-glycerol 3-phosphate | cytosol | - | EOLJMFIJ_04283 | -
Phosphatidylglycerol synthase (n-C12:0) | CDP-1,2-didodecanoylglycerol + Glycerol 3-phosphate → CMP + H+ + Phosphatidylglycerophosphate (didodecanoyl, n-C12:0) | cytosol | 2.7.8.5 | EOLJMFIJ_02062 | -
Phosphatidylglycerol phosphate phosphatase (n-C14:0) | H2O + Phosphatidylglycerophosphate (didodecanoyl, n-C12:0) → Phosphatidylglycerol (didodecanoyl, n-C12:0) + Phosphate | cytosol | 3.1.3.27 | EOLJMFIJ_02358 | -
Phosphatidylserine syntase (n-C12:0) | CDP-1,2-didodecanoylglycerol + L-Serine → CMP + H+ + Phosphatidylserine (didodecanoyl, n-C12:0) | cytosol | 2.7.8.8 | EOLJMFIJ_03931 | -
Phosphatidylserine decarboxylase (n-C12:0) | H+ + Phosphatidylserine (didodecanoyl, n-C12:0) → CO2 + Phosphatidylethanolamine (didodecanoyl, n-C12:0) | cytosol | 4.1.1.65 | EOLJMFIJ_04704 | -
Acylphosphatase (C12:0) | Dodecanoly-phosphate (n-C12:0) + H2O → Dodecanoate (n-C12:0) + 2 H+ + Phosphate | cytosol | - | EOLJMFIJ_00751 | -
2-acyl-glycerophospho-ethanolamine acyltransferase (n-C12:0) | 2-Acyl-sn-glycero-3-phosphoethanolamine (n-C12:0) + ATP + Dodecanoate (n-C12:0) → AMP + Phosphatidylethanolamine (didodecanoyl, n-C12:0) + Diphosphate | cytosol | - | EOLJMFIJ_00447 | -
2-acyl-glycerophospho-glycerol acyltransferase (n-C12:0) | 2-Acyl-sn-glycero-3-phosphoglycerol (n-C12:0) + ATP + Dodecanoate (n-C12:0) → AMP + Phosphatidylglycerol (didodecanoyl, n-C12:0) + Diphosphate | cytosol | - | EOLJMFIJ_00447 | -
Acyl-(acyl carrier protein):phosphate acyltransferase (C14:1) | H+ + Phosphate + Cis-tetradec-7-enoyl-[acyl-carrier protein] (n-C14:1) → Acyl carrier protein + Tetradecanoyl-phosphate (n-C14:1) | cytosol | - | EOLJMFIJ_03449 or (EOLJMFIJ_03995 and EOLJMFIJ_03999) | -
Acyl-phosphate:glycerol-3-phosphate acyltransferase (C14:1) | Glycerol 3-phosphate + Tetradecanoyl-phosphate (n-C14:1) → 1-tetradec-7-enoyl-sn-glycerol 3-phosphate + H+ + Phosphate | cytosol | - | EOLJMFIJ_00246 | -
1-tetradec-7-enoyl-sn-glycerol 3-phosphate O-acyltransferase (n-C14:1) | 1-tetradec-7-enoyl-sn-glycerol 3-phosphate + Cis-tetradec-7-enoyl-[acyl-carrier protein] (n-C14:1) → Acyl carrier protein + 1,2-ditetradec-7-enoyl-sn-glycerol 3-phosphate | cytosol | 2.3.1.51 | EOLJMFIJ_00283 or EOLJMFIJ_03451 | -
CDP-diacylglycerol synthetase (n-C14:1) | CTP + H+ + 1,2-ditetradec-7-enoyl-sn-glycerol 3-phosphate → CDP-1,2-ditetradec-7-enoylglycerol + Diphosphate | cytosol | 2.7.7.41 | EOLJMFIJ_02907 | -
CDP-Diacylglycerol pyrophostatase (n-C14:1) | CDP-1,2-ditetradec-7-enoylglycerol + H2O → CMP + 2 H+ + 1,2-ditetradec-7-enoyl-sn-glycerol 3-phosphate | cytosol | 3.6.1.26 | EOLJMFIJ_04507 | -
Phosphatidate phosphatase (n-C14:1) | H2O + 1,2-ditetradec-7-enoyl-sn-glycerol 3-phosphate → 1,2-Diacyl-sn-glycerol (ditetradec-7-enoyl, n-C14:1) + Phosphate | cytosol | - | EOLJMFIJ_02358 | -
Diacylglycerol kinase (n-C14:1) | 1,2-Diacyl-sn-glycerol (ditetradec-7-enoyl, n-C14:1) + ATP → ADP + H+ + 1,2-ditetradec-7-enoyl-sn-glycerol 3-phosphate | cytosol | - | EOLJMFIJ_04283 | -
Phosphatidylglycerol synthase (n-C14:1) | CDP-1,2-ditetradec-7-enoylglycerol + Glycerol 3-phosphate → CMP + H+ + Phosphatidylglycerophosphate (ditetradec-7-enoyl, n-C14:1) | cytosol | - | EOLJMFIJ_02062 | -
Phosphatidylglycerol phosphate phosphatase (n-C14:1) | H2O + Phosphatidylglycerophosphate (ditetradec-7-enoyl, n-C14:1) → Phosphatidylglycerol (ditetradec-7-enoyl, n-C14:1) + Phosphate | cytosol | - | EOLJMFIJ_02358 | -
Phosphatidylserine syntase (n-C14:1) | CDP-1,2-ditetradec-7-enoylglycerol + L-Serine → CMP + H+ + Phosphatidylserine (ditetradec-7-enoyl, n-C14:1) | cytosol | - | EOLJMFIJ_03931 | -
Phosphatidylserine decarboxylase (n-C14:1) | H+ + Phosphatidylserine (ditetradec-7-enoyl, n-C14:1) → CO2 + Phosphatidylethanolamine (ditetradec-7-enoyl, n-C14:1) | cytosol | - | EOLJMFIJ_04704 | -
Acylphosphatase (C14:1) | H2O + Tetradecanoyl-phosphate (n-C14:1) → 2 H+ + Phosphate + Tetradecenoate (n-C14:1) | cytosol | - | EOLJMFIJ_00751 | -
2-acyl-glycerophospho-ethanolamine acyltransferase (n-C14:1) | 2-Acyl-sn-glycero-3-phosphoethanolamine (n-C14:1) + ATP + Tetradecenoate (n-C14:1) → AMP + Phosphatidylethanolamine (ditetradec-7-enoyl, n-C14:1) + Diphosphate | cytosol | - | EOLJMFIJ_00447 | -
2-acyl-glycerophospho-glycerol acyltransferase (n-C14:1) | 2-Acyl-sn-glycero-3-phosphoglycerol (n-C14:1) + ATP + Tetradecenoate (n-C14:1) → AMP + Phosphatidylglycerol (ditetradec-7-enoyl, n-C14:1) + Diphosphate | cytosol | - | EOLJMFIJ_00447 | -
Acyl-(acyl carrier protein):phosphate acyltransferase (C16:1) | H+ + Cis-hexadec-9-enoyl-[acyl-carrier protein] (n-C16:1) + Phosphate → Acyl carrier protein + Hexadecanoyl-phosphate (n-C16:1) | cytosol | - | EOLJMFIJ_03449 or (EOLJMFIJ_03995 and EOLJMFIJ_03999) | -
Acyl-phosphate:glycerol-3-phosphate acyltransferase (C16:1) | Glycerol 3-phosphate + Hexadecanoyl-phosphate (n-C16:1) → 1-hexadec-9-enoyl-sn-glycerol 3-phosphate + H+ + Phosphate | cytosol | - | EOLJMFIJ_00246 | -
1-hexadec-7-enoyl-sn-glycerol 3-phosphate O-acyltransferase (n-C16:1) | 1-hexadec-9-enoyl-sn-glycerol 3-phosphate + Cis-hexadec-9-enoyl-[acyl-carrier protein] (n-C16:1) → Acyl carrier protein + 1,2-dihexadec-9-enoyl-sn-glycerol 3-phosphate | cytosol | 2.3.1.51 | EOLJMFIJ_00283 or EOLJMFIJ_03451 | -
CDP-diacylglycerol synthetase (n-C16:1) | CTP + H+ + 1,2-dihexadec-9-enoyl-sn-glycerol 3-phosphate → CDP-1,2-dihexadec-9-enoylglycerol + Diphosphate | cytosol | 2.7.7.41 | EOLJMFIJ_02907 | -
CDP-Diacylglycerol pyrophostatase (n-C16:1) | CDP-1,2-dihexadec-9-enoylglycerol + H2O → CMP + 2 H+ + 1,2-dihexadec-9-enoyl-sn-glycerol 3-phosphate | cytosol | 3.6.1.26 | EOLJMFIJ_04507 | -
Phosphatidate phosphatase (n-C16:1) | H2O + 1,2-dihexadec-9-enoyl-sn-glycerol 3-phosphate → 1,2-Diacyl-sn-glycerol (dihexadec-9-enoyl, n-C16:1) + Phosphate | cytosol | - | EOLJMFIJ_02358 | -
Diacylglycerol kinase (n-C16:1) | 1,2-Diacyl-sn-glycerol (dihexadec-9-enoyl, n-C16:1) + ATP → ADP + H+ + 1,2-dihexadec-9-enoyl-sn-glycerol 3-phosphate | cytosol | - | EOLJMFIJ_04283 | -
Phosphatidylglycerol synthase (n-C16:1) | CDP-1,2-dihexadec-9-enoylglycerol + Glycerol 3-phosphate → CMP + H+ + Phosphatidylglycerophosphate (dihexadec-9-enoyl, n-C16:1) | cytosol | 2.7.8.5 | EOLJMFIJ_02062 | -
Phosphatidylglycerol phosphate phosphatase (n-C16:1) | H2O + Phosphatidylglycerophosphate (dihexadec-9-enoyl, n-C16:1) → Phosphatidylglycerol (dihexadec-9-enoyl, n-C16:1) + Phosphate | cytosol | 3.1.3.27 | EOLJMFIJ_02358 | -
Phosphatidylserine syntase (n-C16:1) | CDP-1,2-dihexadec-9-enoylglycerol + L-Serine → CMP + H+ + Phosphatidylserine (dihexadec-9-enoyl, n-C16:1) | cytosol | 2.7.8.8 | EOLJMFIJ_03931 | -
Phosphatidylserine decarboxylase (n-C16:1) | H+ + Phosphatidylserine (dihexadec-9-enoyl, n-C16:1) → CO2 + Phosphatidylethanolamine (dihexadec-9enoyl, n-C16:1) | cytosol | 4.1.1.65 | EOLJMFIJ_04704 | -
Acylphosphatase (C16:1) | H2O + Hexadecanoyl-phosphate (n-C16:1) → 2 H+ + Hexadecenoate (n-C16:1) + Phosphate | cytosol | - | EOLJMFIJ_00751 | -
2-acyl-glycerophospho-ethanolamine acyltransferase (n-C16:1) | 2-Acyl-sn-glycero-3-phosphoethanolamine (n-C16:1) + ATP + Hexadecenoate (n-C16:1) → AMP + Phosphatidylethanolamine (dihexadec-9enoyl, n-C16:1) + Diphosphate | cytosol | - | EOLJMFIJ_00447 | -
2-acyl-glycerophospho-glycerol acyltransferase (n-C16:1) | 2-Acyl-sn-glycero-3-phosphoglycerol (n-C16:1) + ATP + Hexadecenoate (n-C16:1) → AMP + Phosphatidylglycerol (dihexadec-9-enoyl, n-C16:1) + Diphosphate | cytosol | - | EOLJMFIJ_00447 | -
Aldose reductase (acetol) | Acetol cytosol + H+ + NADH → (R)-Propane-1,2-diol + NAD+ | cytosol | - | EOLJMFIJ_04483 | -
Glycerophosphodiester phosphodiesterase (Glycerophosphocholine) | Sn-Glycero-3-phosphocholine + H2O → Choline + Glycerol 3-phosphate + H+ | cytosol | 3.1.4.2, 3.1.4.46 | EOLJMFIJ_01348 or EOLJMFIJ_03484 | -
Glycerol-3-phosphate acyltransferase (C12:0) | Dodecanoyl-ACP (n-C12:0ACP) + Glycerol 3-phosphate → 1-dodecanoyl-sn-glycerol 3-phosphate + Acyl carrier protein | cytosol | 2.3.1.15 | EOLJMFIJ_04282 or (EOLJMFIJ_03999 and EOLJMFIJ_04282) | -
Glycerol-3-phosphate acyltransferase (C14:1) | Glycerol 3-phosphate + Cis-tetradec-7-enoyl-[acyl-carrier protein] (n-C14:1) → 1-tetradec-7-enoyl-sn-glycerol 3-phosphate + Acyl carrier protein | cytosol | 2.3.1.15 | EOLJMFIJ_04282 or (EOLJMFIJ_03999 and EOLJMFIJ_04282) | -
Glycerol-3-phosphate acyltransferase (C16:1) | Glycerol 3-phosphate + Cis-hexadec-9-enoyl-[acyl-carrier protein] (n-C16:1) → 1-hexadec-9-enoyl-sn-glycerol 3-phosphate + Acyl carrier protein | cytosol | 2.3.1.15 | EOLJMFIJ_04282 or (EOLJMFIJ_03999 and EOLJMFIJ_04282) | -
Glycerol 3 phosphate dehydrogenase  menaquinone 7 | Glycerol 3-phosphate + Menaquinone 7 → Dihydroxyacetone phosphate + Menaquinol 7 | cytosol | - | - | -
Phosphatidylglycerol synthase (n-C14:0) | CDP-1,2-ditetradecanoylglycerol + Glycerol 3-phosphate → CMP + H+ + Phosphatidylglycerophosphate (ditetradecanoyl, n-C14:0) | cytosol | - | EOLJMFIJ_02062 | -
Phosphatidylglycerol phosphate phosphatase (n-C14:0) | H2O + Phosphatidylglycerophosphate (ditetradecanoyl, n-C14:0) → Phosphatidylglycerol (ditetradecanoyl, n-C14:0) + Phosphate | cytosol | - | EOLJMFIJ_02358 | -
Phosphatidylglycerol synthase (n-C16:0) | CDP-1,2-dihexadecanoylglycerol + Glycerol 3-phosphate → CMP + H+ + Phosphatidylglycerophosphate (dihexadecanoyl, n-C16:0) | cytosol | 2.7.8.5 | EOLJMFIJ_02062 | -
Phosphatidylglycerol phosphate phosphatase (n-C16:0) | H2O + Phosphatidylglycerophosphate (dihexadecanoyl, n-C16:0) → Phosphatidylglycerol (dihexadecanoyl, n-C16:0) + Phosphate | cytosol | 3.1.3.27 | EOLJMFIJ_02358 | -
Phosphatidylglycerol synthase (n-C18:0) | CDP-1,2-dioctadecanoylglycerol + Glycerol 3-phosphate → CMP + H+ + Phosphatidylglycerophosphate (dioctadecanoyl, n-C18:0) | cytosol | 2.7.8.5 | EOLJMFIJ_02062 | -
Phosphatidylglycerol phosphate phosphatase (n-C18:0) | H2O + Phosphatidylglycerophosphate (dioctadecanoyl, n-C18:0) → Phosphatidylglycerol (dioctadecanoyl, n-C18:0) + Phosphate | cytosol | 3.1.3.27 | EOLJMFIJ_02358 | -
Phosphatidylglycerol synthase (n-C18:1) | CDP-1,2-dioctadec-11-enoylglycerol + Glycerol 3-phosphate → CMP + H+ + Phosphatidylglycerophosphate (dioctadec-11-enoyl, n-C18:1) | cytosol | 2.7.8.5 | EOLJMFIJ_02062 | -
Phosphatidylglycerol phosphate phosphatase (n-C18:1) | H2O + Phosphatidylglycerophosphate (dioctadec-11-enoyl, n-C18:1) → Phosphatidylglycerol (dioctadec-11-enoyl, n-C18:1) + Phosphate | cytosol | 3.1.3.27 | EOLJMFIJ_02358 | -
Glycerophosphodiester phosphodiesterase (Glycerophosphocholine) | Sn-Glycero-3-phosphocholine + H2O → Choline + Glycerol 3-phosphate + H+ | periplasm | 3.1.4.2, 3.1.4.46 | EOLJMFIJ_01348 | -
Glycerophosphodiester phosphodiesterase (Glycerophosphoserine) | Glycerophosphoserine + H2O → Glycerol 3-phosphate + H+ + L-Serine | cytosol | 3.1.4.46 | EOLJMFIJ_01348 or EOLJMFIJ_03484 | -
Glycerophosphodiester phosphodiesterase (Glycerophosphoserine) | Glycerophosphoserine + H2O → Glycerol 3-phosphate + H+ + L-Serine | periplasm | 3.1.4.46 | EOLJMFIJ_01348 | -
Glycerophosphodiester phosphodiesterase (Glycerophosphoinositol) | Sn-Glycero-3-phospho-1-inositol + H2O → Glycerol 3-phosphate + H+ + Myo-Inositol | cytosol | 3.1.4.44 | EOLJMFIJ_01348 or EOLJMFIJ_03484 | -
Glycerophosphodiester phosphodiesterase (Glycerophosphoinositol) | Sn-Glycero-3-phospho-1-inositol + H2O → Glycerol 3-phosphate + H+ + Myo-Inositol | periplasm | 3.1.4.44 | EOLJMFIJ_01348 | -
Lysophospholipase L2 (2-acylglycerophosphotidate, n-C12:0) | 2-dodecanoyl-sn-glycerol 3-phosphate + H2O → Dodecanoate (n-C12:0) + Glycerol 3-phosphate + 2 H+ | cytosol | 3.1.1.5 | EOLJMFIJ_04594 | -
Lysophospholipase L2 (2-acylglycerophosphotidate, n-C14:1) | 2-tetradec-7-enoyl-sn-glycerol 3-phosphate + H2O → Glycerol 3-phosphate + 2 H+ + Tetradecenoate (n-C14:1) | cytosol | 3.1.1.5 | EOLJMFIJ_04594 | -
Lysophospholipase L2 (2-acylglycerophosphotidate, n-C16:1) | 2-hexadec-9-enoyl-sn-glycerol 3-phosphate + H2O → Glycerol 3-phosphate + 2 H+ + Hexadecenoate (n-C16:1) | cytosol | - | EOLJMFIJ_04594 | -
Lysophospholipase L2 (2-acylglycerophosphoethanolamine, n-C12:0) | 2-Acyl-sn-glycero-3-phosphoethanolamine (n-C12:0) + H2O → Dodecanoate (n-C12:0) + Sn-Glycero-3-phosphoethanolamine + H+ | cytosol | - | EOLJMFIJ_04594 | -
Glycerophosphodiester phosphodiesterase (Glycerophosphoethanolamine) | Sn-Glycero-3-phosphoethanolamine + H2O → Ethanolamine + Glycerol 3-phosphate + H+ | cytosol | 3.1.4.2, 3.1.4.46 | EOLJMFIJ_01348 or EOLJMFIJ_03484 | -
Lysophospholipase L2 (2-acylglycerophosphoethanolamine, n-C14:1) | 2-Acyl-sn-glycero-3-phosphoethanolamine (n-C14:1) + H2O → Sn-Glycero-3-phosphoethanolamine + H+ + Tetradecenoate (n-C14:1) | cytosol | - | EOLJMFIJ_04594 | -
Lysophospholipase L2 (2-acylglycerophosphoethanolamine, n-C16:1) | 2-Acyl-sn-glycero-3-phosphoethanolamine (n-C16:1) + H2O → Sn-Glycero-3-phosphoethanolamine + H+ + Hexadecenoate (n-C16:1) | cytosol | - | EOLJMFIJ_04594 | -
Lysophospholipase L2 (2-acylglycerophosphoglycerol, n-C12:0) | 2-Acyl-sn-glycero-3-phosphoglycerol (n-C12:0) + H2O → Dodecanoate (n-C12:0) + Glycerophosphoglycerol + H+ | cytosol | - | EOLJMFIJ_04594 | -
Glycerophosphodiester phosphodiesterase (Glycerophosphoglycerol) | Glycerophosphoglycerol + H2O → Glycerol 3-phosphate + Glycerol + H+ | cytosol | 3.1.4.46 | EOLJMFIJ_01348 or EOLJMFIJ_03484 | -
Lysophospholipase L2 (2-acylglycerophosphoglycerol, n-C14:1) | 2-Acyl-sn-glycero-3-phosphoglycerol (n-C14:1) + H2O → Glycerophosphoglycerol + H+ + Tetradecenoate (n-C14:1) | cytosol | - | EOLJMFIJ_04594 | -
Lysophospholipase L2 (2-acylglycerophosphoglycerol, n-C16:1) | 2-Acyl-sn-glycero-3-phosphoglycerol (n-C16:1) + H2O → Glycerophosphoglycerol + H+ + Hexadecenoate (n-C16:1) | cytosol | - | EOLJMFIJ_04594 | -
Phosphatidylglycerol phosphate phosphatase (periplasm, n-C14:0) | H2O + Phosphatidylglycerophosphate (didodecanoyl, n-C12:0) → Phosphatidylglycerol (didodecanoyl, n-C12:0) + Phosphate | periplasm | 3.1.3.27 | EOLJMFIJ_02358 | -
Cardiolipin synthase (periplasmic, n-C12:0) | 2 Phosphatidylglycerol (didodecanoyl, n-C12:0) ⇌ Cardiolipin (tetradodecanoyl, n-C12:0) + Glycerol | periplasm | - | EOLJMFIJ_00544 or EOLJMFIJ_02283 | -
Cardiolipin hydrolase (periplasm, n-C12:0) | Cardiolipin (tetradodecanoyl, n-C12:0) + H2O → H+ + 1,2-didodecanoyl-sn-glycerol 3-phosphate + Phosphatidylglycerol (didodecanoyl, n-C12:0) | periplasm | - | - | -
Phospholipase A1 (phosphatidate, n-C12:0) (periplasm) | H2O + 1,2-didodecanoyl-sn-glycerol 3-phosphate → 2-dodecanoyl-sn-glycerol 3-phosphate + Dodecanoate (n-C12:0) | periplasm | 3.1.1.32 | EOLJMFIJ_04598 | -
Phospholipase A2 (phosphatidate, n-C12:0) (periplasm) | H2O + 1,2-didodecanoyl-sn-glycerol 3-phosphate → 1-dodecanoyl-sn-glycerol 3-phosphate + Dodecanoate (n-C12:0) + H+ | periplasm | 3.1.1.4 | EOLJMFIJ_04598 | -
Lysophospholipase L1 (2-acylglycerophosphotidate, n-C12:0) (periplasm) | 1-dodecanoyl-sn-glycerol 3-phosphate + H2O → Dodecanoate (n-C12:0) + Glycerol 3-phosphate + H+ | periplasm | 3.1.1.5 | EOLJMFIJ_01839 | -
Phospholipase A1 (phosphatidylglycerol, n-C12:0) (periplasm) | H2O + Phosphatidylglycerol (didodecanoyl, n-C12:0) → 2-Acyl-sn-glycero-3-phosphoglycerol (n-C12:0) + Dodecanoate (n-C12:0) + H+ | periplasm | - | EOLJMFIJ_04598 | -
Phospholipase A2 (phosphatidylglycerol, n-C12:0) (periplasm) | H2O + Phosphatidylglycerol (didodecanoyl, n-C12:0) → 1-Acyl-sn-glycero-3-phosphoglycerol (n-C12:0) + Dodecanoate (n-C12:0) + H+ | periplasm | - | EOLJMFIJ_04598 | -
Lysophospholipase L1 (2-acylglycerophosphoglycerol, n-C12:0) (periplasm) | 1-Acyl-sn-glycero-3-phosphoglycerol (n-C12:0) + H2O → Dodecanoate (n-C12:0) + Glycerophosphoglycerol + H+ | periplasm | - | EOLJMFIJ_01839 | -
Glycerophosphodiester phosphodiesterase (Glycerophosphoglycerol) | Glycerophosphoglycerol + H2O → Glycerol 3-phosphate + Glycerol + H+ | periplasm | 3.1.4.46 | EOLJMFIJ_01348 | -
Cardiolipin synthase (periplasmic, n-C14:0) | 2 Phosphatidylglycerol (ditetradecanoyl, n-C14:0) ⇌ Cardiolipin (tetratetradecanoyl, n-C14:0) + Glycerol | periplasm | - | EOLJMFIJ_00544 or EOLJMFIJ_02283 | -
Cardiolipin hydrolase (periplasm, n-C14:0) | Cardiolipin (tetratetradecanoyl, n-C14:0) + H2O → H+ + 1,2-ditetradecanoyl-sn-glycerol 3-phosphate + Phosphatidylglycerol (ditetradecanoyl, n-C14:0) | periplasm | - | - | -
Phosphatidate phosphatase (periplasmic, n-C14:0) | H2O + 1,2-ditetradecanoyl-sn-glycerol 3-phosphate → 1,2-Diacyl-sn-glycerol (ditetradecanoyl, n-C14:0) + Phosphate | periplasm | - | EOLJMFIJ_02358 | -
Phospholipase A1 (phosphatidylglycerol, n-C14:0) (periplasm) | H2O + Phosphatidylglycerol (ditetradecanoyl, n-C14:0) → 2-Acyl-sn-glycero-3-phosphoglycerol (n-C14:0) + H+ + Tetradecanoate (n-C14:0) | periplasm | - | EOLJMFIJ_04598 | -
Cardiolipin synthase (periplasmic, n-C14:1) | 2 Phosphatidylglycerol (ditetradec-7-enoyl, n-C14:1) ⇌ Cardiolipin (tetratetradec-7-enoyl, n-C14:1) + Glycerol | periplasm | - | EOLJMFIJ_00544 or EOLJMFIJ_02283 | -
Cardiolipin hydrolase (periplasm, n-C14:1) | Cardiolipin (tetratetradec-7-enoyl, n-C14:1) + H2O → H+ + 1,2-ditetradec-7-enoyl-sn-glycerol 3-phosphate + Phosphatidylglycerol (ditetradec-7-enoyl, n-C14:1) | periplasm | - | - | -
Phospholipase A1 (phosphatidate, n-C14:1) (periplasm) | H2O + 1,2-ditetradec-7-enoyl-sn-glycerol 3-phosphate → 2-tetradec-7-enoyl-sn-glycerol 3-phosphate + Tetradecenoate (n-C14:1) | periplasm | 3.1.1.32 | EOLJMFIJ_04598 | -
Phospholipase A2 (phosphatidate, n-C14:1) (periplasm) | H2O + 1,2-ditetradec-7-enoyl-sn-glycerol 3-phosphate → 1-tetradec-7-enoyl-sn-glycerol 3-phosphate + H+ + Tetradecenoate (n-C14:1) | periplasm | 3.1.1.4 | EOLJMFIJ_04598 | -
Lysophospholipase L1 (2-acylglycerophosphotidate, n-C14:1) (periplasm) | 1-tetradec-7-enoyl-sn-glycerol 3-phosphate + H2O → Glycerol 3-phosphate + H+ + Tetradecenoate (n-C14:1) | periplasm | 3.1.1.5 | EOLJMFIJ_01839 | -
Phospholipase A1 (phosphatidylglycerol, n-C14:1) (periplasm) | H2O + Phosphatidylglycerol (ditetradec-7-enoyl, n-C14:1) → 2-Acyl-sn-glycero-3-phosphoglycerol (n-C14:1) + H+ + Tetradecenoate (n-C14:1) | periplasm | - | EOLJMFIJ_04598 | -
Phospholipase A2 (phosphatidylglycerol, n-C14:1) (periplasm) | H2O + Phosphatidylglycerol (ditetradec-7-enoyl, n-C14:1) → 1-Acyl-sn-glycero-3-phosphoglycerol (n-C14:1) + H+ + Tetradecenoate (n-C14:1) | periplasm | - | EOLJMFIJ_04598 | -
Lysophospholipase L1 (2-acylglycerophosphoglycerol, n-C14:1) (periplasm) | 1-Acyl-sn-glycero-3-phosphoglycerol (n-C14:1) + H2O → Glycerophosphoglycerol + H+ + Tetradecenoate (n-C14:1) | periplasm | - | EOLJMFIJ_01839 | -
Cardiolipin synthase (periplasmic, n-C16:0) | 2 Phosphatidylglycerol (dihexadecanoyl, n-C16:0) ⇌ Cardiolipin (tetrahexadecanoyl, n-C16:0) + Glycerol | periplasm | - | EOLJMFIJ_00544 or EOLJMFIJ_02283 | -
Cardiolipin hydrolase (periplasm, n-C16:0) | Cardiolipin (tetrahexadecanoyl, n-C16:0) + H2O → H+ + 1,2-dihexadecanoyl-sn-glycerol 3-phosphate + Phosphatidylglycerol (dihexadecanoyl, n-C16:0) | periplasm | - | - | -
Phosphatidate phosphatase (periplasmic, n-C16:0) | H2O + 1,2-dihexadecanoyl-sn-glycerol 3-phosphate → 1,2-Diacyl-sn-glycerol (dihexadecanoyl, n-C16:0) + Phosphate | periplasm | 3.1.3.4 | EOLJMFIJ_02358 | -
Phospholipase A1 (phosphatidylglycerol, n-C16:0) (periplasm) | H2O + Phosphatidylglycerol (dihexadecanoyl, n-C16:0) → 2-Acyl-sn-glycero-3-phosphoglycerol (n-C16:0) + H+ + Hexadecanoate (n-C16:0) | periplasm | - | EOLJMFIJ_04598 | -
Cardiolipin synthase (periplasmic, n-C16:1) | 2 Phosphatidylglycerol (dihexadec-9-enoyl, n-C16:1) ⇌ Cardiolipin (tetrahexadec-9-enoyl, n-C16:1) + Glycerol | periplasm | - | EOLJMFIJ_00544 or EOLJMFIJ_02283 | -
Cardiolipin hydrolase (periplasm, n-C16:1) | Cardiolipin (tetrahexadec-9-enoyl, n-C16:1) + H2O → H+ + 1,2-dihexadec-9-enoyl-sn-glycerol 3-phosphate + Phosphatidylglycerol (dihexadec-9-enoyl, n-C16:1) | periplasm | - | - | -
Phospholipase A1 (phosphatidate, n-C16:1) (periplasm) | H2O + 1,2-dihexadec-9-enoyl-sn-glycerol 3-phosphate → 2-hexadec-9-enoyl-sn-glycerol 3-phosphate + Hexadecenoate (n-C16:1) | periplasm | - | EOLJMFIJ_04598 | -
Phospholipase A2 (phosphatidate, n-C16:1) (periplasm) | H2O + 1,2-dihexadec-9-enoyl-sn-glycerol 3-phosphate → 1-hexadec-9-enoyl-sn-glycerol 3-phosphate + H+ + Hexadecenoate (n-C16:1) | periplasm | - | EOLJMFIJ_04598 | -
Lysophospholipase L1 (2-acylglycerophosphotidate, n-C16:1) (periplasm) | 1-hexadec-9-enoyl-sn-glycerol 3-phosphate + H2O → Glycerol 3-phosphate + H+ + Hexadecenoate (n-C16:1) | periplasm | - | EOLJMFIJ_01839 | -
Phospholipase A1 (phosphatidylglycerol, n-C16:1) (periplasm) | H2O + Phosphatidylglycerol (dihexadec-9-enoyl, n-C16:1) → 2-Acyl-sn-glycero-3-phosphoglycerol (n-C16:1) + H+ + Hexadecenoate (n-C16:1) | periplasm | - | EOLJMFIJ_04598 | -
Phospholipase A2 (phosphatidylglycerol, n-C16:1) (periplasm) | H2O + Phosphatidylglycerol (dihexadec-9-enoyl, n-C16:1) → 1-Acyl-sn-glycero-3-phosphoglycerol (n-C16:1) + H+ + Hexadecenoate (n-C16:1) | periplasm | - | EOLJMFIJ_04598 | -
Lysophospholipase L1 (2-acylglycerophosphoglycerol, n-C16:1) (periplasm) | 1-Acyl-sn-glycero-3-phosphoglycerol (n-C16:1) + H2O → Glycerophosphoglycerol + H+ + Hexadecenoate (n-C16:1) | periplasm | - | EOLJMFIJ_01839 | -
Cardiolipin synthase (periplasmic, n-C18:0) | 2 Phosphatidylglycerol (dioctadecanoyl, n-C18:0) ⇌ Cardiolipin (tetraoctadecanoyl, n-C18:0) + Glycerol | periplasm | - | EOLJMFIJ_00544 or EOLJMFIJ_02283 | -
Cardiolipin hydrolase (periplasm, n-C18:0) | Cardiolipin (tetraoctadecanoyl, n-C18:0) + H2O → H+ + 1,2-dioctadecanoyl-sn-glycerol 3-phosphate + Phosphatidylglycerol (dioctadecanoyl, n-C18:0) | periplasm | - | - | -
Phosphatidate phosphatase (periplasmic, n-C18:0) | H2O + 1,2-dioctadecanoyl-sn-glycerol 3-phosphate → 1,2-Diacyl-sn-glycerol (dioctadecanoyl, n-C18:0) + Phosphate | periplasm | - | EOLJMFIJ_02358 | -
Phospholipase A1 (phosphatidylglycerol, n-C18:0) (periplasm) | H2O + Phosphatidylglycerol (dioctadecanoyl, n-C18:0) → 2-Acyl-sn-glycero-3-phosphoglycerol (n-C18:0) + H+ + Octadecanoate (n-C18:0) | periplasm | - | EOLJMFIJ_04598 | -
Cardiolipin synthase (periplasmic, n-C18:1) | 2 Phosphatidylglycerol (dioctadec-11-enoyl, n-C18:1) ⇌ Cardiolipin (tetraoctadec-11-enoyl, n-C18:1) + Glycerol | periplasm | - | EOLJMFIJ_00544 or EOLJMFIJ_02283 | -
Cardiolipin hydrolase (periplasm, n-C18:1) | Cardiolipin (tetraoctadec-11-enoyl, n-C18:1) + H2O → H+ + 1,2-dioctadec-11-enoyl-sn-glycerol 3-phosphate + Phosphatidylglycerol (dioctadec-11-enoyl, n-C18:1) | periplasm | - | - | -
Phosphatidate phosphatase (periplasmic, n-C18:1) | H2O + 1,2-dioctadec-11-enoyl-sn-glycerol 3-phosphate → 1,2-Diacyl-sn-glycerol (dioctadec-11-enoyl, n-C18:1) + Phosphate | periplasm | - | EOLJMFIJ_02358 | -
Phospholipase A1 (phosphatidylglycerol, n-C18:1) (periplasm) | H2O + Phosphatidylglycerol (dioctadec-11-enoyl, n-C18:1) → 2-Acyl-sn-glycero-3-phosphoglycerol (n-C18:1) + H+ + Octadecenoate (n-C18:1) | periplasm | - | EOLJMFIJ_04598 | -
Phosphatidylglycerol phosphate phosphatase (periplasm, n-C14:0) | H2O + Phosphatidylglycerophosphate (ditetradecanoyl, n-C14:0) → Phosphatidylglycerol (ditetradecanoyl, n-C14:0) + Phosphate | periplasm | - | EOLJMFIJ_02358 | -
Phosphatidylglycerol phosphate phosphatase (periplasm, n-C14:1) | H2O + Phosphatidylglycerophosphate (ditetradec-7-enoyl, n-C14:1) → Phosphatidylglycerol (ditetradec-7-enoyl, n-C14:1) + Phosphate | periplasm | - | EOLJMFIJ_02358 | -
Phosphatidylglycerol phosphate phosphatase (periplasm, n-C16:0) | H2O + Phosphatidylglycerophosphate (dihexadecanoyl, n-C16:0) → Phosphatidylglycerol (dihexadecanoyl, n-C16:0) + Phosphate | periplasm | 3.1.3.27 | EOLJMFIJ_02358 | -
Phosphatidylglycerol phosphate phosphatase (periplasm, n-C16:1) | H2O + Phosphatidylglycerophosphate (dihexadec-9-enoyl, n-C16:1) → Phosphatidylglycerol (dihexadec-9-enoyl, n-C16:1) + Phosphate | periplasm | 3.1.3.27 | EOLJMFIJ_02358 | -
Phosphatidylglycerol phosphate phosphatase (periplasm, n-C18:0) | H2O + Phosphatidylglycerophosphate (dioctadecanoyl, n-C18:0) → Phosphatidylglycerol (dioctadecanoyl, n-C18:0) + Phosphate | periplasm | 3.1.3.27 | EOLJMFIJ_02358 | -
Phosphatidylglycerol phosphate phosphatase (periplasm, n-C18:1) | H2O + Phosphatidylglycerophosphate (dioctadec-11-enoyl, n-C18:1) → Phosphatidylglycerol (dioctadec-11-enoyl, n-C18:1) + Phosphate | periplasm | 3.1.3.27 | EOLJMFIJ_02358 | -
Phospholipase A1 (phosphatidylethanolamine, n-C12:0) (periplasm) | H2O + Phosphatidylethanolamine (didodecanoyl, n-C12:0) → 2-Acyl-sn-glycero-3-phosphoethanolamine (n-C12:0) + Dodecanoate (n-C12:0) + H+ | periplasm | - | EOLJMFIJ_04598 | -
Phospholipase A1 (phosphatidylethanolamine, n-C14:0) (periplasm) | H2O + Phosphatidylethanolamine (ditetradecanoyl, n-C14:0) → 2-Acyl-sn-glycero-3-phosphoethanolamine (n-C14:0) + H+ + Tetradecanoate (n-C14:0) | periplasm | - | EOLJMFIJ_04598 | -
Phospholipase A1 (phosphatidylethanolamine, n-C14:1) (periplasm) | H2O + Phosphatidylethanolamine (ditetradec-7-enoyl, n-C14:1) → 2-Acyl-sn-glycero-3-phosphoethanolamine (n-C14:1) + H+ + Tetradecenoate (n-C14:1) | periplasm | - | EOLJMFIJ_04598 | -
Phospholipase A1 (phosphatidylethanolamine, n-C16:0) (periplasm) | H2O + Phosphatidylethanolamine (dihexadecanoyl, n-C16:0) → 2-Acyl-sn-glycero-3-phosphoethanolamine (n-C16:0) + H+ + Hexadecanoate (n-C16:0) | periplasm | 3.1.1.32 | EOLJMFIJ_04598 | -
Phospholipase A1 (phosphatidylethanolamine, n-C16:1) (periplasm) | H2O + Phosphatidylethanolamine (dihexadec-9enoyl, n-C16:1) → 2-Acyl-sn-glycero-3-phosphoethanolamine (n-C16:1) + H+ + Hexadecenoate (n-C16:1) | periplasm | - | EOLJMFIJ_04598 | -
Phospholipase A1 (phosphatidylethanolamine, n-C18:0) (periplasm) | H2O + Phosphatidylethanolamine (dioctadecanoyl, n-C18:0) → 2-Acyl-sn-glycero-3-phosphoethanolamine (n-C18:0) + H+ + Octadecanoate (n-C18:0) | periplasm | 3.1.1.32 | EOLJMFIJ_04598 | -
Phospholipase A1 (phosphatidylethanolamine, n-C18:1) (periplasm) | H2O + Phosphatidylethanolamine (dioctadec-11-enoyl, n-C18:1) → 2-Acyl-sn-glycero-3-phosphoethanolamine (n-C18:1) + H+ + Octadecenoate (n-C18:1) | periplasm | - | EOLJMFIJ_04598 | -
Phospholipase A2 (phosphatidylethanolamine, n-C12:0) (periplasm) | H2O + Phosphatidylethanolamine (didodecanoyl, n-C12:0) → 1-Acyl-sn-glycero-3-phosphoethanolamine (n-C12:0) + Dodecanoate (n-C12:0) + H+ | periplasm | - | EOLJMFIJ_04598 | -
Lysophospholipase L1 (2-acylglycerophosphoethanolamine, n-C12:0) (periplasm) | 1-Acyl-sn-glycero-3-phosphoethanolamine (n-C12:0) + H2O → Dodecanoate (n-C12:0) + Sn-Glycero-3-phosphoethanolamine + H+ | periplasm | - | EOLJMFIJ_01839 | -
Glycerophosphodiester phosphodiesterase (Glycerophosphoethanolamine) | Sn-Glycero-3-phosphoethanolamine + H2O → Ethanolamine + Glycerol 3-phosphate + H+ | periplasm | 3.1.4.2, 3.1.4.46 | EOLJMFIJ_01348 | -
Phospholipase A2 (phosphatidylethanolamine, n-C14:1) (periplasm) | H2O + Phosphatidylethanolamine (ditetradec-7-enoyl, n-C14:1) → 1-Acyl-sn-glycero-3-phosphoethanolamine (n-C14:1) + H+ + Tetradecenoate (n-C14:1) | periplasm | - | EOLJMFIJ_04598 | -
Lysophospholipase L1 (2-acylglycerophosphoethanolamine, n-C14:1) (periplasm) | 1-Acyl-sn-glycero-3-phosphoethanolamine (n-C14:1) + H2O → Sn-Glycero-3-phosphoethanolamine + H+ + Tetradecenoate (n-C14:1) | periplasm | - | EOLJMFIJ_01839 | -
Phospholipase A2 (phosphatidylethanolamine, n-C16:1) (periplasm) | H2O + Phosphatidylethanolamine (dihexadec-9enoyl, n-C16:1) → 1-Acyl-sn-glycero-3-phosphoethanolamine (n-C16:1) + H+ + Hexadecenoate (n-C16:1) | periplasm | - | EOLJMFIJ_04598 | -
Lysophospholipase L1 (2-acylglycerophosphoethanolamine, n-C16:1) (periplasm) | 1-Acyl-sn-glycero-3-phosphoethanolamine (n-C16:1) + H2O → Sn-Glycero-3-phosphoethanolamine + H+ + Hexadecenoate (n-C16:1) | periplasm | - | EOLJMFIJ_01839 | -
CDP-Diacylglycerol pyrophostatase (n-C14:0) | CDP-1,2-ditetradecanoylglycerol + H2O → CMP + 2 H+ + 1,2-ditetradecanoyl-sn-glycerol 3-phosphate | cytosol | 3.6.1.26 | EOLJMFIJ_04507 | -
CDP-diacylglycerol synthetase (n-C14:0) | CTP + H+ + 1,2-ditetradecanoyl-sn-glycerol 3-phosphate → CDP-1,2-ditetradecanoylglycerol + Diphosphate | cytosol | 2.7.7.41 | EOLJMFIJ_02907 | -
Phosphatidate phosphatase (n-C14:0) | H2O + 1,2-ditetradecanoyl-sn-glycerol 3-phosphate → 1,2-Diacyl-sn-glycerol (ditetradecanoyl, n-C14:0) + Phosphate | cytosol | - | EOLJMFIJ_02358 | -
Diacylglycerol kinase (n-C14:0) | 1,2-Diacyl-sn-glycerol (ditetradecanoyl, n-C14:0) + ATP → ADP + H+ + 1,2-ditetradecanoyl-sn-glycerol 3-phosphate | cytosol | - | EOLJMFIJ_04283 | -
CDP-Diacylglycerol pyrophostatase (n-C16:0) | CDP-1,2-dihexadecanoylglycerol + H2O → CMP + 2 H+ + 1,2-dihexadecanoyl-sn-glycerol 3-phosphate | cytosol | 3.6.1.26 | EOLJMFIJ_04507 | -
CDP-diacylglycerol synthetase (n-C16:0) | CTP + H+ + 1,2-dihexadecanoyl-sn-glycerol 3-phosphate → CDP-1,2-dihexadecanoylglycerol + Diphosphate | cytosol | 2.7.7.41 | EOLJMFIJ_02907 | -
Phosphatidate phosphatase (n-C16:0) | H2O + 1,2-dihexadecanoyl-sn-glycerol 3-phosphate → 1,2-Diacyl-sn-glycerol (dihexadecanoyl, n-C16:0) + Phosphate | cytosol | 3.1.3.4 | EOLJMFIJ_02358 | -
Diacylglycerol kinase (n-C16:0) | 1,2-Diacyl-sn-glycerol (dihexadecanoyl, n-C16:0) + ATP → ADP + H+ + 1,2-dihexadecanoyl-sn-glycerol 3-phosphate | cytosol | 2.7.1.107 | EOLJMFIJ_01458 or EOLJMFIJ_04283 | -
CDP-Diacylglycerol pyrophostatase (n-C18:0) | CDP-1,2-dioctadecanoylglycerol + H2O → CMP + 2 H+ + 1,2-dioctadecanoyl-sn-glycerol 3-phosphate | cytosol | 3.6.1.26 | EOLJMFIJ_04507 | -
CDP-diacylglycerol synthetase (n-C18:0) | CTP + H+ + 1,2-dioctadecanoyl-sn-glycerol 3-phosphate → CDP-1,2-dioctadecanoylglycerol + Diphosphate | cytosol | 2.7.7.41 | EOLJMFIJ_02907 | -
Phosphatidate phosphatase (n-C18:0) | H2O + 1,2-dioctadecanoyl-sn-glycerol 3-phosphate → 1,2-Diacyl-sn-glycerol (dioctadecanoyl, n-C18:0) + Phosphate | cytosol | - | EOLJMFIJ_02358 | -
Diacylglycerol kinase (n-C18:0) | 1,2-Diacyl-sn-glycerol (dioctadecanoyl, n-C18:0) + ATP → ADP + H+ + 1,2-dioctadecanoyl-sn-glycerol 3-phosphate | cytosol | - | EOLJMFIJ_04283 | -
CDP-Diacylglycerol pyrophostatase (n-C18:1) | CDP-1,2-dioctadec-11-enoylglycerol + H2O → CMP + 2 H+ + 1,2-dioctadec-11-enoyl-sn-glycerol 3-phosphate | cytosol | 3.6.1.26 | EOLJMFIJ_04507 | -
CDP-diacylglycerol synthetase (n-C18:1) | CTP + H+ + 1,2-dioctadec-11-enoyl-sn-glycerol 3-phosphate → CDP-1,2-dioctadec-11-enoylglycerol + Diphosphate | cytosol | 2.7.7.41 | EOLJMFIJ_02907 | -
Phosphatidate phosphatase (n-C18:1) | H2O + 1,2-dioctadec-11-enoyl-sn-glycerol 3-phosphate → 1,2-Diacyl-sn-glycerol (dioctadec-11-enoyl, n-C18:1) + Phosphate | cytosol | - | EOLJMFIJ_02358 | -
Diacylglycerol kinase (n-C18:1) | 1,2-Diacyl-sn-glycerol (dioctadec-11-enoyl, n-C18:1) + ATP → ADP + H+ + 1,2-dioctadec-11-enoyl-sn-glycerol 3-phosphate | cytosol | - | EOLJMFIJ_04283 | -